GCA_003697165.2 (dienerlab/2026_strain_course): enterobacterial common antigen biosynthesis
Organism: an organism or community that the file does not name
4 reactions and 3 genes.

reaction | equation | compartment | EC | gene rule | PMID
UDP-N-acetyl-beta-D-mannosaminouronate:lipopolysaccharide N-acetyl-beta-D-mannosaminouronoyltransferase | LPS + UDP-N-acetyl-beta-D-mannosaminouronate -> UDP + N-Acetyl-beta-D-mannosaminouronosyl-1,4-lipopolysaccharide | cytosol | 2.4.1.180 | CP033092_2_4507 | -
UDP-N-acetyl-D-glucosamine:undecaprenyl-phosphate N-acetyl-D-glucosamine phosphotransferase | UDP-N-acetylglucosamine + Undecaprenylphosphate <-> UMP + Undecaprenyl diphospho N-acetyl-glucosamine | cytosol | 2.7.8.33 | CP033092_2_4518 | -
UDP-N-acetyl-D-mannosaminuronic acid transferase | UDP-N-acetyl-D-mannosaminouronate + Undecaprenyl diphospho N-acetyl-glucosamine <-> UDP + Undecaprenyl-diphospho-N-acetylglucosamine-N-acetylmannosaminuronate | cytosol | 2.4.1.180 | CP033092_2_4507 | -
dTDP-N-4-acetamido-4,6-dideoxy-D-galactose transferase | dTDP-4-acetamido-4,6-dideoxy-D-galactose + Undecaprenyl-diphospho-N-acetylglucosamine-N-acetylmannosaminuronate <-> dTDP + Undecaprenyl-diphospho N-acetylglucosamine-N-acetylmannosaminuronate-N-acetamido-4,6-dideoxy-D-galactose | cytosol | 2.4.1.325 | CP033092_2_4509 | -

Genes: CP033092_2_4507, CP033092_2_4509, CP033092_2_4518